Achromobacter xylosoxidans GCA_001558755.2 (cristalzucsd/Achromobacter_xylosoxidans): genome-scale metabolic model of Achromobacter xylosoxidans
File GCA_001558755.mat in the GitHub repository cristalzucsd/Achromobacter_xylosoxidans.

The model has 2129 reactions, 1774 metabolites and 1175 genes. Metabolites by compartment: cytoplasm 1017, periplasm 395, extracellular 362.
The model file names no subsystems; reactions are grouped by the subsystem or pathway that their identifiers have in BiGG, VMH, KEGG or MetaCyc, so a group may be only a fragment of its pathway.

Subsystems (reactions, genes):
- Exchange and demand reactions: 356, 0
- Transport, Inner Membrane: 260, 205
- Cofactor and Prosthetic Group Biosynthesis: 189, 153
- Alternate Carbon Metabolism: 169, 153
- Glycerophospholipid metabolism: 159, 32
- Nucleotide Salvage Pathway: 126, 59
- Cell Envelope Biosynthesis: 115, 67
- Transport, Outer Membrane Porin: 92, 36
- Inorganic Ion Transport and Metabolism: 77, 62
- Membrane Lipid Metabolism: 43, 41
- Lipopolysaccharide Biosynthesis / Recycling: 43, 36
- Transport: 40, 3
- Arginine and proline metabolism: 34, 30
- Murein Recycling: 32, 25
- Oxidative Phosphorylation: 31, 71
- Transport, Outer Membrane: 30, 14
- Purine and Pyrimidine Biosynthesis: 27, 22
- Tyrosine, Tryptophan, and Phenylalanine Metabolism: 22, 40
- Glycolysis / Gluconeogenesis: 19, 24
- Threonine and Lysine Metabolism: 19, 23
- Reactions with no subsystem: 19, 9
- Glycine and Serine Metabolism: 18, 30
- Methionine Metabolism: 18, 21
- Nitrogen metabolism: 17, 18
- Valine, leucine, and isoleucine metabolism: 16, 21
- Histidine metabolism: 14, 18
- Murein Biosynthesis: 14, 12
- Cysteine Metabolism: 13, 33
- Citric Acid Cycle: 11, 23
- Pentose phosphate pathway: 11, 11
- Pyruvate metabolism: 9, 12
- Alanine and Aspartate Metabolism: 9, 8
- Anaplerotic Reactions: 8, 12
- Folate Metabolism: 8, 19
- Metabolite Repair: 8, 2
- Methylglyoxal Metabolism: 6, 8
- Glutamate metabolism: 6, 12
- Intracellular demand: 6, 0
- Glyoxylate Metabolism: 5, 5
- Tyrosine metabolism: 4, 4
- Amino Acid Metabolism: 4, 0
- Valine, leucine and isoleucine degradation: 3, 7
- ROS Detoxification: 2, 5
- Alternate Carbon: 2, 1
- Biomass and maintenance functions: 2, 2
- Butanoate metabolism: 1, 2
- Nucleotides and nucleic acids: 1, 1
- Glycine, serine and threonine metabolism: 1, 1
- Alternate Carbon and Nitrogen source, Amines and Polyamines Metabolism: 1, 1
- Sulfite metabolism: 1, 2
- Other Amino Acid Metabolism: 1, 3
- Selenoamino acid metabolism: 1, 1
- Cofactor and Prosthetic Group Metabolism: 1, 7
- Iron uptake and metabolism: 1, 1
- Benzoate degradation: 1, 10
- Glutathione metabolism: 1, 1
- Terpenoid backbone biosynthesis: 1, 1
- Riboflavin metabolism: 1, 1

Biomass reaction E. coli biomass objective function (iML1515) - core - with 75.37 GAM estimate: 0.000714625 10-Formyltetrahydrofolate [cytoplasm] + 0.000714625 Pyridoxal 5'-phosphate [cytoplasm] + 0.000492846 Two disacharide linked murein units, tripeptide crosslinked tetrapeptide (A2pm->D-ala) (middle of chain) [periplasm] + 0.192098 L-Threonine [cytoplasm] + 0.000714625 Reduced glutathione [cytoplasm] + 0.000714625 Thiamine diphosphate [cytoplasm] + 0.000255337 Nickel [cytoplasm] + 0.000546247 Manganese [cytoplasm] + 2.24322e-05 Molybdopterin guanine dinucleotide [cytoplasm] + 0.000714625 Siroheme [cytoplasm] + 0.279582 L-Serine [cytoplasm] + 0.176177 CTP [cytoplasm] + 0.000894083 Acetyl-CoA [cytoplasm] + 0.237993 L-Arginine [cytoplasm] + 0.315858 L-Aspartate [cytoplasm] + 0.00109567 Two linked disacharide tripeptide murein units (uncrosslinked, middle of chain) [periplasm] + 0.000714625 5-Methyltetrahydrofolate [cytoplasm] + 0.00586762 Nicotinamide adenine dinucleotide [cytoplasm] + 0.00685773 Magnesium [cytoplasm] + 0.438244 L-Methionine [cytoplasm] + 0.010287 Ammonium [cytoplasm] + 0.000714625 Chorismate [cytoplasm] + 0.000269566 Zinc [cytoplasm] + 0.000714625 Ubiquinol-8 [cytoplasm] + 0.550902 L-Tyrosine [cytoplasm] + 0.0116256 L-Cysteine [cytoplasm] + 0.000714625 S-Adenosyl-L-methionine [cytoplasm] + 0.280834 L-Tryptophan [cytoplasm] + 0.111063 L-Lysine [cytoplasm] + 75.4606 ATP [cytoplasm] + 0.000714625 5,6,7,8-Tetrahydrofolate [cytoplasm] + 0.0197853 DTTP [cytoplasm] + 0.126409 Phosphatidylethanolamine (dihexadecanoyl, n-C16:0) [periplasm] + 0.0303372 Phosphatidylglycerol (dihexadecanoyl, n-C16:0) [periplasm] + 0.302691 Glycogen [cytoplasm] + 0.0417704 DCTP [cytoplasm] + 0.00842653 Cardiolipin (tetrahexadecanoyl, n-C16:0) [periplasm] + 0.000282021 Cardiolipin (tetraoctadec-11-enoyl, n-C18:1) [periplasm] + 0.00423127 Phosphatidylethanolamine (dioctadec-11-enoyl, n-C18:1) [periplasm] + 1.97629e-05 Co2+ [cytoplasm] + 0.0834495 UTP [cytoplasm] + 0.154303 Potassium [cytoplasm] + 0.00530832 Fe2+ [cytoplasm] + 0.0197611 DATP [cytoplasm] + 0.00143246 Nicotinamide adenine dinucleotide phosphate [cytoplasm] + 0.169985 L-Glutamate [cytoplasm] + 0.385286 L-Isoleucine [cytoplasm] + 0.000714625 Heme O [cytoplasm] + 0.00438347 Two linked disacharide tetrapeptide murein units (uncrosslinked, middle of chain) [periplasm] + 0.0839953 L-Glutamine [cytoplasm] + 0.00101551 Phosphatidylglycerol (dioctadec-11-enoyl, n-C18:1) [periplasm] + 0.00617235 Iron (Fe3+) [cytoplasm] + 2.24322e-05 Molybdopterin cytosine dinucleotide [cytoplasm] + 0.166992 L-Alanine [cytoplasm] + 0.537977 L-Phenylalanine [cytoplasm] + 0.000714625 5,10-Methylenetetrahydrofolate [cytoplasm] + 0.000560476 Copper [cytoplasm] + 0.000176253 Undecaprenyl diphosphate [cytoplasm] + 0.0152015 KDO(2)-lipid IV(A) [extracellular] + 70.457 H2O [cytoplasm] + 0.00411464 Calcium [cytoplasm] + 0.0813022 Glycine [cytoplasm] + 9.93425e-05 Malonyl CoA [cytoplasm] + 0.00443805 Two disacharide linked murein units, tetrapeptide corsslinked tetrapeptide (A2pm->D-ala) (middle of chain) [periplasm] + 0.00411464 Chloride [cytoplasm] + 0.00802618 Phosphatidylethanolamine (dihexadec-9enoyl, n-C16:1) [periplasm] + 0.00822014 L-Histidine [cytoplasm] + 2.05534e-05 [2Fe-2S] iron-sulfur cluster [cytoplasm] + 0.000714625 Riboflavin [cytoplasm] + 0.00192628 Phosphatidylglycerol (dihexadec-9-enoyl, n-C16:1) [periplasm] + 0.00342926 Sulfate [cytoplasm] + 0.106617 Putrescine [cytoplasm] + 0.17603 GTP [cytoplasm] + 6.4092e-06 Biotin [cytoplasm] + 0.000714625 Protoheme [cytoplasm] + 0.00107354 Nicotinamide adenine dinucleotide phosphate - reduced [cytoplasm] + 0.241178 L-Valine [cytoplasm] + 0.319096 L-Proline [cytoplasm] + 5.53361e-06 Molybdate [cytoplasm] + 0.000205534 [4Fe-4S] iron-sulfur cluster [cytoplasm] + 0.000144207 Nicotinamide adenine dinucleotide - reduced [cytoplasm] + 0.00184585 Coenzyme A [cytoplasm] + 0.192098 L-Asparagine [cytoplasm] + 0.315858 L-Leucine [cytoplasm] + 0.00054824 Three disacharide linked murein units (tetrapeptide crosslinked tetrapeptide (A2pm->D-ala) & tetrapeptide corsslinked tetrapeptide (A2pm->D-ala)) (middle of chain) [periplasm] + 0.0417354 DGTP [cytoplasm] + 0.000714625 Flavin adenine dinucleotide oxidized [cytoplasm] + 0.000314051 Succinyl-CoA [cytoplasm] + 0.000535079 Cardiolipin (tetrahexadec-9-enoyl, n-C16:1) [periplasm] => 75.3772 H+ [cytoplasm] + 75.3772 ADP [cytoplasm] + 75.3741 Phosphate [cytoplasm] + 0.642056 Diphosphate [cytoplasm]

Biomass reaction E. coli biomass objective function (iML1515) - WT - with 75.37 GAM estimate: 0.000223 10-Formyltetrahydrofolate [cytoplasm] + 0.000223 Pyridoxal 5'-phosphate [cytoplasm] + 0.000605 Two disacharide linked murein units, tripeptide crosslinked tetrapeptide (A2pm->D-ala) (middle of chain) [periplasm] + 0.246506 L-Threonine [cytoplasm] + 0.000223 Adenosylcobalamin [cytoplasm] + 0.000223 Reduced glutathione [cytoplasm] + 0.000223 Thiamine diphosphate [cytoplasm] + 0.000307 Nickel [cytoplasm] + 0.000658 Manganese [cytoplasm] + 7e-06 Molybdopterin guanine dinucleotide [cytoplasm] + 0.000223 Siroheme [cytoplasm] + 0.209684 L-Serine [cytoplasm] + 0.129799 CTP [cytoplasm] + 0.000279 Acetyl-CoA [cytoplasm] + 0.28742 L-Arginine [cytoplasm] + 0.234232 L-Aspartate [cytoplasm] + 0.001345 Two linked disacharide tripeptide murein units (uncrosslinked, middle of chain) [periplasm] + 0.000223 5-Methyltetrahydrofolate [cytoplasm] + 0.001787 Nicotinamide adenine dinucleotide [cytoplasm] + 0.008253 Magnesium [cytoplasm] + 0.149336 L-Methionine [cytoplasm] + 0.012379 Ammonium [cytoplasm] + 0.000223 Chorismate [cytoplasm] + 0.000324 Zinc [cytoplasm] + 0.000223 Ubiquinol-8 [cytoplasm] + 0.133993 L-Tyrosine [cytoplasm] + 0.088988 L-Cysteine [cytoplasm] + 0.000223 S-Adenosyl-L-methionine [cytoplasm] + 0.055234 L-Tryptophan [cytoplasm] + 0.333448 L-Lysine [cytoplasm] + 75.5522 ATP [cytoplasm] + 0.000223 5,6,7,8-Tetrahydrofolate [cytoplasm] + 0.024805 DTTP [cytoplasm] + 0.044164 Phosphatidylethanolamine (dihexadecanoyl, n-C16:0) [periplasm] + 0.010599 Phosphatidylglycerol (dihexadecanoyl, n-C16:0) [periplasm] + 0.154187 Glycogen [cytoplasm] + 0.025612 DCTP [cytoplasm] + 0.002944 Cardiolipin (tetrahexadecanoyl, n-C16:0) [periplasm] + 0.00118 Cardiolipin (tetraoctadec-11-enoyl, n-C18:1) [periplasm] + 0.008151 Core oligosaccharide lipid A [extracellular] + 0.017704 Phosphatidylethanolamine (dioctadec-11-enoyl, n-C18:1) [periplasm] + 2.4e-05 Co2+ [cytoplasm] + 0.140101 UTP [cytoplasm] + 0.18569 Potassium [cytoplasm] + 0.006388 Fe2+ [cytoplasm] + 0.024805 DATP [cytoplasm] + 0.000112 Nicotinamide adenine dinucleotide phosphate [cytoplasm] + 0.255712 L-Glutamate [cytoplasm] + 0.006744 Spermidine [cytoplasm] + 0.282306 L-Isoleucine [cytoplasm] + 0.000223 Heme O [cytoplasm] + 0.005381 Two linked disacharide tetrapeptide murein units (uncrosslinked, middle of chain) [periplasm] + 0.255712 L-Glutamine [cytoplasm] + 0.004249 Phosphatidylglycerol (dioctadec-11-enoyl, n-C18:1) [periplasm] + 0.007428 Iron (Fe3+) [cytoplasm] + 7e-06 Molybdopterin cytosine dinucleotide [cytoplasm] + 0.499149 L-Alanine [cytoplasm] + 0.180021 L-Phenylalanine [cytoplasm] + 0.000223 5,10-Methylenetetrahydrofolate [cytoplasm] + 0.000223 2-Demethylmenaquinol 8 [cytoplasm] + 0.000674 Copper [cytoplasm] + 3e-06 Lipoate (protein bound) [cytoplasm] + 5.5e-05 Undecaprenyl diphosphate [cytoplasm] + 70.0288 H2O [cytoplasm] + 0.004952 Calcium [cytoplasm] + 0.595297 Glycine [cytoplasm] + 3.1e-05 Malonyl CoA [cytoplasm] + 0.005448 Two disacharide linked murein units, tetrapeptide corsslinked tetrapeptide (A2pm->D-ala) (middle of chain) [periplasm] + 0.000223 Menaquinol 8 [cytoplasm] + 0.004952 Chloride [cytoplasm] + 0.03435 Phosphatidylethanolamine (dihexadec-9enoyl, n-C16:1) [periplasm] + 0.092056 L-Histidine [cytoplasm] + 2.5e-05 [2Fe-2S] iron-sulfur cluster [cytoplasm] + 0.000223 Riboflavin [cytoplasm] + 0.008244 Phosphatidylglycerol (dihexadec-9-enoyl, n-C16:1) [periplasm] + 0.004126 Sulfate [cytoplasm] + 0.03327 Putrescine [cytoplasm] + 0.209121 GTP [cytoplasm] + 2e-06 Biotin [cytoplasm] + 0.000223 Protoheme [cytoplasm] + 0.000335 Nicotinamide adenine dinucleotide phosphate - reduced [cytoplasm] + 0.411184 L-Valine [cytoplasm] + 0.214798 L-Proline [cytoplasm] + 7e-06 Molybdate [cytoplasm] + 0.000248 [4Fe-4S] iron-sulfur cluster [cytoplasm] + 4.5e-05 Nicotinamide adenine dinucleotide - reduced [cytoplasm] + 0.000168 Coenzyme A [cytoplasm] + 0.234232 L-Asparagine [cytoplasm] + 0.437778 L-Leucine [cytoplasm] + 0.000223 Enterochelin [cytoplasm] + 0.000673 Three disacharide linked murein units (tetrapeptide crosslinked tetrapeptide (A2pm->D-ala) & tetrapeptide corsslinked tetrapeptide (A2pm->D-ala)) (middle of chain) [periplasm] + 0.025612 DGTP [cytoplasm] + 0.000223 Flavin adenine dinucleotide oxidized [cytoplasm] + 9.8e-05 Succinyl-CoA [cytoplasm] + 0.00229 Cardiolipin (tetrahexadec-9-enoyl, n-C16:1) [periplasm] => 75.3772 H+ [cytoplasm] + 75.3772 ADP [cytoplasm] + 75.3732 Phosphate [cytoplasm] + 0.749831 Diphosphate [cytoplasm]